Tetrahydrobiopterin metabolism in Escherichia coli 2780750
Subsystem of AGORA2 Escherichia coli 2780750, a genome-scale metabolic model of Escherichia coli 2780750, version 2.01. It holds 3 reactions and 2 genes.

- 6,7-dihydrobiopterin + H+ + NADH -> NAD+ + 5,6,7,8-tetrahydrobiopterin in the cytosol. 6, 7-Dihydropteridine Reductase (EC 1.5.1.34), encoded by EC2780750_RS03435.
- GTP + H2O -> 7,8-dihydroneopterin 3-triphosphate(4-) + Formate + H+ in the cytosol. GTP Cyclohydrolase I (EC 3.5.4.16), encoded by 1116015.3.2351_1.peg.
- 6,7-dihydrobiopterin + H+ + NADPH -> NADP+ + 5,6,7,8-tetrahydrobiopterin in the cytosol. NADPH:6, 7-Dihydropteridine Oxidoreductase Ec:1.5.1.34, encoded by EC2780750_RS03435.

Genes: EC2780750_RS03435, 1116015.3.2351_1.peg